beta-Alanine metabolism in Rhodoferax ferrireducens (strain DSM 15236 / ATCC BAA-621 / T118)
Subsystem of Path2Models BMID000000141118, a genome-scale metabolic model of Rhodoferax ferrireducens (strain DSM 15236 / ATCC BAA-621 / T118). It holds 14 reactions and 33 genes.
The model assigns no subsystems; reactions are grouped by the KEGG pathway of their KEGG reaction, so a group may be only a fragment of its pathway. Arrows are two-way because the pipeline did not curate directions.

- H(+) + 5'-S-methyl-5'-thioadenosine + spermine(4+) <=> spermidine(3+) + S-adenosylmethioninaminium in the intracellular. S-adenosylmethioninamine:spermidine 3-aminopropyltransferase (EC 2.5.1.16, 2.5.1.22), encoded by Rfer_2633. KEGG R02869.
- H(+) + propionyl-CoA(4-) + FAD <=> H(+) + FADH2 + acryloyl-CoA(4-) in the intracellular. Propanoyl-CoA:(acceptor) 2,3-oxidoreductase (EC 1.3.8.7, 1.3.99.3), encoded by Rfer_0062 or Rfer_0994 or Rfer_1019 or Rfer_2752 or Rfer_3328 or Rfer_3506 or Rfer_3689. KEGG R00924.
- H2O + acryloyl-CoA(4-) <=> 3-hydroxypropanoyl-CoA(4-) in the intracellular. 3-Hydroxypropionyl-CoA hydro-lyase (EC 4.2.1.116, 4.2.1.17), encoded by Rfer_1573 or Rfer_1890 or Rfer_2282 or Rfer_2754 or Rfer_3498 or MetaCyc_GHU9_2346_MONOMER. KEGG R03045.
- H(+) + CoA + 3-hydroxypropanoate <=> 3-hydroxypropanoyl-CoA(4-) + H2O in the intracellular. R03158 (EC 3.1.2.4), no gene assigned. KEGG R03158.
- H(+) + malonyl-CoA(5-) <=> CO(2) + acetyl-CoA(4-) in the intracellular. malonyl-CoA carboxy-lyase (acetyl-CoA-forming) (EC 4.1.1.9), encoded by Rfer_2049. KEGG R00233.
- CoA + 3-oxopropanoate + NAD(+) <=> NADH(2-) + CO(2) + acetyl-CoA(4-) in the intracellular. 3-Oxopropanoate:NAD+ oxidoreductase (decarboxylating, CoA-acetylating) (EC 1.2.1.-, 1.2.1.18, 1.2.1.27), encoded by Rfer_0372 or MetaCyc_GHU9_374_MONOMER. KEGG R00705.
- CO(2) + acetyl-CoA(4-) + NADPH <=> CoA + 3-oxopropanoate + NADP(+) in the intracellular. 3-Oxopropanoate:NADP+ oxidoreductase (decarboxylating, CoA-acetylating) (EC 1.2.1.-, 1.2.1.18), encoded by Rfer_0372. KEGG R00706.
- 3-oxopropanoate + L-alanine zwitterion <=> beta-alanine zwitterion + pyruvate in the intracellular. L-Alanine:3-oxopropanoate aminotransferase (EC 2.6.1.18), encoded by Rfer_0373 or Rfer_0592 or MetaCyc_GHU9_375_MONOMER. KEGG R00907.
- 3-oxopropanoate + L-glutamate <=> beta-alanine zwitterion + 2-oxoglutarate in the intracellular. beta-alanine:2-oxoglutarate aminotransferase (EC 2.6.1.19, 2.6.1.55), encoded by Rfer_0592 or Rfer_0373 or MetaCyc_GHU9_594_MONOMER. KEGG R00908.
- H(+) + diphosphate(3-) + AMP + (R)-pantothenate <=> beta-alanine zwitterion + ATP + (R)-pantoate in the intracellular. (R)-Pantoate:beta-alanine ligase (AMP-forming) (EC 6.3.2.1), encoded by Rfer_3034 or MetaCyc_GHU9_3073_MONOMER. KEGG R02473.
- H(+) + L-aspartate(1-) <=> CO(2) + beta-alanine zwitterion in the intracellular. L-aspartate 1-carboxy-lyase (beta-alanine-forming) (EC 4.1.1.11, 4.1.1.15), encoded by Rfer_3032 or MetaCyc_GHU9_4221_MONOMER or MetaCyc_GHU9_3071_MONOMER. KEGG R00489.
- H2O + 3-ammoniopropanal + NAD(+) <=> 2 H(+) + NADH(2-) + beta-alanine zwitterion in the intracellular. 3-aminopropanal:NAD+ oxidoreductase (EC 1.2.1.-, 1.2.1.19, 1.2.1.3, 1.2.1.5, 1.2.1.8), encoded by Rfer_0452 or Rfer_0880 or Rfer_1025 or Rfer_2866 or Rfer_3228 or Rfer_3585. KEGG R00904.
- H2O + 4-ammoniobutanal + NAD(+) <=> 2 H(+) + NADH(2-) + 4-aminobutanoate in the intracellular. 4-aminobutanal:NAD+ 1-oxidoreductase (EC 1.2.1.-, 1.2.1.19, 1.2.1.3), encoded by Rfer_0452 or Rfer_0880 or Rfer_1025 or Rfer_2866 or Rfer_3228 or Rfer_3585. KEGG R02549.
- H(+) + NADH(2-) + 3-oxopropanoate <=> NAD(+) + 3-hydroxypropanoate in the intracellular. 3-hydroxypropanoate:NAD+ oxidoreductase (EC 1.1.1.59), encoded by MetaCyc_GHU9_3975_MONOMER. KEGG R01608.